Glyoxylate and dicarboxylate metabolism - Rickettsia prowazekii RpGvF24
KEGG pathway rpv00630
Organism: Rickettsia prowazekii RpGvF24 (Prokaryotes > Bacteria > Alphaproteobacteria > Rickettsia)
Genes are placed on KEGG's reference pathway by orthology. The organism may not use every step.
Class: Metabolism > Carbohydrate metabolism

Glyoxylate cycle (module M00012, partly present):
1) Acetyl-CoA + Oxaloacetate <=> Citrate. Citrate + CoA <=> Acetyl-CoA + H2O + Oxaloacetate (R00351, EC 2.3.3.1). Catalysed by citrate synthase: gltA (MA7_04080).
2) Citrate <=> cis-Aconitate. Citrate <=> cis-Aconitate + H2O (R01325, EC 4.2.1.3). Catalysed by aconitate hydratase A / 2-methylisocitrate dehydratase: MA7_03865.
3) cis-Aconitate <=> Isocitrate. Isocitrate <=> cis-Aconitate + H2O (R01900, EC 4.2.1.3). Catalysed by aconitate hydratase A / 2-methylisocitrate dehydratase: MA7_03865.
4) Isocitrate => Glyoxylate. Reaction R00479. No gene is listed for this step.
5) Acetyl-CoA + Glyoxylate => (S)-Malate. Reaction R00472 or R00473 then R10612. No gene is listed for this step.
6) (S)-Malate <=> Oxaloacetate. (S)-Malate + NAD+ <=> Oxaloacetate + NADH + H+ (R00342, EC 1.1.1.37). Catalysed by malate dehydrogenase: MA7_01825.

Further reactions:
* Acetyl-CoA => Acetoacetyl-CoA. 2 Acetyl-CoA <=> CoA + Acetoacetyl-CoA (R00238, EC 2.3.1.9). Catalysed by acetyl-CoA C-acetyltransferase: MA7_03560.
* Acetoacetyl-CoA => (R)-3-Hydroxybutanoyl-CoA. (R)-3-Hydroxybutanoyl-CoA + NADP+ <=> Acetoacetyl-CoA + NADPH + H+ (R01977, EC 1.1.1.36). Catalysed by acetoacetyl-CoA reductase: MA7_00160.
* Propanoyl-CoA => (S)-Methylmalonyl-CoA. ATP + Propanoyl-CoA + HCO3- <=> ADP + Orthophosphate + (S)-Methylmalonyl-CoA (R01859, EC 6.4.1.3). Catalysed by propionyl-CoA carboxylase alpha subunit: MA7_02960; propionyl-CoA carboxylase beta subunit: MA7_02965.
* Glycine => L-Serine. 5,10-Methylenetetrahydrofolate + Glycine + H2O <=> Tetrahydrofolate + L-Serine (R00945, EC 2.1.2.1). Catalysed by glycine hydroxymethyltransferase: glyA (MA7_03590).
* Glycine => Ammonia. Glycine + Tetrahydrofolate + NAD+ <=> 5,10-Methylenetetrahydrofolate + Ammonia + CO2 + NADH + H+ (R01221, EC 1.4.1.27). Catalysed by dihydrolipoyl dehydrogenase: MA7_02230, MA7_03895.
* L-Glutamate => L-Glutamine. ATP + L-Glutamate + Ammonia <=> ADP + Orthophosphate + L-Glutamine (R00253, EC 6.3.1.2). Catalysed by glutamine synthetase: MA7_02385.
